Energy Metabolism in an organism or community that the file does not name
Subsystem of NT5074 (franciscozorrilla/melanie_screen_GEMs), a genome-scale metabolic model of an organism or community that the file does not name. It holds 16 reactions and 15 genes.
The model file names no subsystems; reactions are grouped by the subsystem or pathway that their identifiers have in BiGG, VMH, KEGG or MetaCyc, so a group may be only a fragment of its pathway.

1. Quinon:iron(III) oxidoreductase
   2 Fe3+ [extracellular space] + Ubiquinol [cytosol] => 2 Fe2+ [extracellular space] + 2 H+ [extracellular space] + Ubiquinone [cytosol]

2. NADH dehydrogenase
   3 H+ [cytosol] + NADH [cytosol] + Ubiquinone [cytosol] => NAD+ [cytosol] + 2 H+ [extracellular space] + Ubiquinol [cytosol]
   Genes: NZ_CP050956_1_3503 or NZ_CP050956_1_3551

3. Cytochrome-c oxidase (2 protons translocated) periplasm, EC 1.9.3.1
   4 H+ [cytosol] + 0.5 O2 [cytosol] + 2 Ferrocytochrome C [cytosol] => H2O [cytosol] + 2 H+ [periplasm] + 2 Ferricytochrome c [cytosol]

4. Cytochrome b Cytochrome c electron transfer
   Ferrocytochrome c C42H53FeN8O6S2 + Ferricytochrome c <=> Ferricytochrome b + Ferrocytochrome C  (cytosol)
   Genes: NZ_CP050956_1_3508

5. Cytochrome b Menaquinone oxidoreductase
   Menaquinol 8 [cytosol] + 2 Ferricytochrome b [cytosol] => Menaquinone 8 [cytosol] + 2 H+ [periplasm] + 2 Ferrocytochrome c C42H53FeN8O6S2 [cytosol]

6. Menaquinone:FAD oxidoreductase
   FADH2 + Menaquinone 8 => FAD + Menaquinol 8  (cytosol)
   Genes: NZ_CP050956_1_46

7. Hydrogenase (menaquinone8: 2 protons)
   2 H+ [cytosol] + H2 [cytosol] + Menaquinone 8 [cytosol] => Menaquinol 8 [cytosol] + 2 H+ [extracellular space]
   Genes: NZ_CP050956_1_153 or (NZ_CP050956_1_156 and NZ_CP050956_1_157 and NZ_CP050956_1_158)

8. Periplasmic Cytochromes Intracellular cytochrome electron transfer (proton coupled, 1 H+ in)
   H+ [cytosol] + Ferricytochrome c [cytosol] + Periplasmic cytochromes c type - reduced [periplasm] => H+ [periplasm] + Ferrocytochrome C [cytosol] + Periplasmic cytochromes c type oxidized [periplasm]
   Genes: NZ_CP050956_1_3508

9. Outer Membrane Cytochrome Periplasmic Cytochrome redox (electrons in)
   Outer Membrane Cytochrome c type reduced 1(low potential) [extracellular space] + Periplasmic cytochromes c type oxidized [periplasm] => Outer Membrane Cytochrome c type oxidized (low potential) [extracellular space] + Periplasmic cytochromes c type - reduced [periplasm]

10. Ferredoxin cytochrome c reductase ( 2 protons)
   2 H+ [periplasm] + Ferredoxin (oxidized form 4:2) [cytosol] + 2 Perimplasmic cytochromes c type reduced 1 [periplasm] <=> 2 H+ [cytosol] + Ferredoxin (reduced form 4:2) [cytosol] + 2 Periplasmic cytochromes c type oxidized 1 [periplasm]
   Genes: NZ_CP050956_1_206 or NZ_CP050956_1_723

11. Ferredoxin NADH linked hydrogenase
   3 H+ + NADH + Ferredoxin (reduced form 4:2) => 2 H2 + NAD+ + Ferredoxin (oxidized form 4:2)  (cytosol)
   Genes: NZ_CP050956_1_3503 and NZ_CP050956_1_3504 and NZ_CP050956_1_3505

12. Ferredoxin NADPH linked hydrogenase
   2 H2 + NADP+ + Ferredoxin (oxidized form 4:2) <=> 3 H+ + NADPH + Ferredoxin (reduced form 4:2)  (cytosol)
   Genes: NZ_CP050956_1_3503 and NZ_CP050956_1_3504 and NZ_CP050956_1_3505

13. NAD:FAD oxidoreductase
   FADH2 + 2 NAD+ + Ferredoxin (reduced form 4:2) <=> FAD + 2 NADH + Ferredoxin (oxidized form 4:2)  (cytosol)
   Genes: NZ_CP050956_1_46

14. Outer Membrane Cytochrome Periplasmic Cytochrome redox (electrons in)
   Outer Membrane Cytochrome c type reduced 1(low potential) [extracellular space] + Periplasmic cytochromes c type oxidized 1 [periplasm] => Outer Membrane Cytochrome c type oxidized (low potential) [extracellular space] + Perimplasmic cytochromes c type reduced 1 [periplasm]

15. Rubredoxin oxidoreductase
   NADH + 2 Rubredoxin oxidized => H+ + NAD+ + 2 Rubredoxin reduced  (cytosol)
   Genes: NZ_CP050956_1_4179 or (NZ_CP050956_1_3980 and NZ_CP050956_1_4179)

16. Rubredoxin oxygen reductase
   4 H+ + O2 + 4 Rubredoxin reduced => 2 H2O + 4 Rubredoxin oxidized  (cytosol)
   Genes: NZ_CP050956_1_2098 or (NZ_CP050956_1_2098 and NZ_CP050956_1_3980)

Genes: NZ_CP050956_1_3508, NZ_CP050956_1_46, NZ_CP050956_1_206, NZ_CP050956_1_723, NZ_CP050956_1_153, NZ_CP050956_1_156, NZ_CP050956_1_157, NZ_CP050956_1_158, NZ_CP050956_1_3503, NZ_CP050956_1_3504, NZ_CP050956_1_3505, NZ_CP050956_1_3551, NZ_CP050956_1_4179, NZ_CP050956_1_3980, NZ_CP050956_1_2098